CoA Catabolism in an organism or community that the file does not name
Subsystem of Skeletal Muscle ['T1(81365)'] (ACabbia/tissueModels-distance), a genome-scale metabolic model of an organism or community that the file does not name. It holds 4 reactions and 11 genes.
The model file names no subsystems; reactions are grouped by the subsystem or pathway that their identifiers have in BiGG, VMH, KEGG or MetaCyc, so a group may be only a fragment of its pathway.

1. lysosomal acid phosphorylase (CoA)
   coenzyme A(4-) + water → 3'-dephospho-CoA(2-) + hydrogenphosphate  (lysosome)
   Genes: HGNC:123 or HGNC:124 or HGNC:125 or HGNC:29609

2. Hydrolase Class ( RXN R02973), EC 3.5.1.92
   water + pantetheine → cysteaminium + pantothenic acid  (cytoplasm)
   Genes: HGNC:12705 and HGNC:12706 and HGNC:16431

3. ATP:pantothenate 4-phosphotransferase Pantothenate and CoA biosynthesis EC:2.7.1.33
   N-[(R)-pantothenoyl]-L-cysteinate + ATP(4-) ⇌ N-[(R)-4-phosphonatopantothenoyl]-L-cysteinate(3-) + ADP(3-) + proton  (cytoplasm)
   Genes: HGNC:15894 or HGNC:19365 or HGNC:19366 or HGNC:8598

4. ATP:pantothenate 4-phosphotransferase Pantothenate and CoA biosynthesis EC:2.7.1.33
   N-[(R)-pantothenoyl]-L-cysteinate + ATP(4-) ⇌ N-[(R)-4-phosphonatopantothenoyl]-L-cysteinate(3-) + ADP(3-) + proton  (mitochondrion)
   Genes: HGNC:15894 or HGNC:19365 or HGNC:19366 or HGNC:8598